# Fluorobenzoate degradation - Burkholderia mallei 6
KEGG pathway bmae00364
Organism: Burkholderia mallei 6 (Prokaryotes > Bacteria > Betaproteobacteria > Burkholderia)
Projected from a reference pathway through KEGG orthologs, so not all of it need apply to this organism.
Class: Metabolism > Xenobiotics biodegradation and metabolism

Reactions
* 2-Fluorobenzoate => 2-Fluorocyclohexadiene-cis,cis-1,2-diol-1-carboxylate. 2-Fluorobenzoate + NADH + H+ + Oxygen <=> 2-Fluorocyclohexadiene-cis,cis-1,2-diol-1-carboxylate + NAD+ (R08100, EC 1.14.12.10). Catalysed by benzoate/toluate 1,2-dioxygenase subunit alpha: benA (DM78_4626); benzoate/toluate 1,2-dioxygenase subunit beta: benB (DM78_4625); benzoate/toluate 1,2-dioxygenase reductase component: benC (DM78_4624).
* 2-Fluorobenzoate => 6-Fluorocyclohexadiene-cis,cis-1,2-diol-1-carboxylate. 2-Fluorobenzoate + NADH + H+ + Oxygen <=> 6-Fluorocyclohexadiene-cis,cis-1,2-diol-1-carboxylate + NAD+ (R08101, EC 1.14.12.10). Catalysed by benzoate/toluate 1,2-dioxygenase subunit alpha: benA; benzoate/toluate 1,2-dioxygenase subunit beta: benB; benzoate/toluate 1,2-dioxygenase reductase component: benC.
* 3-Fluorocatechol => 2-Fluoro-cis,cis-muconate. 3-Fluorocatechol + Oxygen <=> 2-Fluoro-cis,cis-muconate (R08114, EC 1.13.11.1). Catalysed by catechol 1,2-dioxygenase: catA (DM78_4639).
* 5-Fluoromuconolactone => 2-Maleylacetate. 5-Fluoromuconolactone + H2O <=> 2-Maleylacetate + Hydrofluoric acid (R08120, EC 3.1.1.45). Catalysed by carboxymethylenebutenolidase: DM78_4743.
* 4-Fluorocatechol => 3-Fluoro-cis,cis-muconate. 4-Fluorocatechol + Oxygen <=> 3-Fluoro-cis,cis-muconate (R08115, EC 1.13.11.1). Catalysed by catechol 1,2-dioxygenase: catA.
* 3-Fluoro-cis,cis-muconate <=> 4-Fluoromuconolactone (R08116, EC 5.5.1.1). Catalysed by muconate cycloisomerase: DM78_4640.
* 4-Fluoromuconolactone => 2-Maleylacetate. 4-Fluoromuconolactone + H2O <=> 2-Maleylacetate + Hydrofluoric acid (R08121, EC 3.1.1.45). Catalysed by carboxymethylenebutenolidase: DM78_4743.
* 3-Fluorobenzoate => 3-Fluorocyclohexadiene-cis,cis-1,2-diol-1-carboxylate. 3-Fluorobenzoate + NADH + Oxygen + H+ <=> 3-Fluorocyclohexadiene-cis,cis-1,2-diol-1-carboxylate + NAD+ (R08108, EC 1.14.12.10). Catalysed by benzoate/toluate 1,2-dioxygenase subunit alpha: benA; benzoate/toluate 1,2-dioxygenase subunit beta: benB; benzoate/toluate 1,2-dioxygenase reductase component: benC.
* 3-Fluorocyclohexadiene-cis,cis-1,2-diol-1-carboxylate => 3-Fluorocatechol. 3-Fluorocyclohexadiene-cis,cis-1,2-diol-1-carboxylate + NAD+ <=> 3-Fluorocatechol + NADH + CO2 + H+ (R08111, EC 1.3.1.25). Catalysed by dihydroxycyclohexadiene carboxylate dehydrogenase: DM78_4623.
* 3-Fluorobenzoate => 5-Fluorocyclohexadiene-cis,cis-1,2-diol-1-carboxylate. 3-Fluorobenzoate + NADH + H+ + Oxygen <=> 5-Fluorocyclohexadiene-cis,cis-1,2-diol-1-carboxylate + NAD+ (R08109, EC 1.14.12.10). Catalysed by benzoate/toluate 1,2-dioxygenase subunit alpha: benA; benzoate/toluate 1,2-dioxygenase subunit beta: benB; benzoate/toluate 1,2-dioxygenase reductase component: benC.
* 5-Fluorocyclohexadiene-cis,cis-1,2-diol-1-carboxylate => 4-Fluorocatechol. 5-Fluorocyclohexadiene-cis,cis-1,2-diol-1-carboxylate + NAD+ <=> 4-Fluorocatechol + NADH + CO2 + H+ (R08112, EC 1.3.1.25). Catalysed by dihydroxycyclohexadiene carboxylate dehydrogenase: DM78_4623.
* 4-Fluorobenzoate => 4-Fluorocyclohexadiene-cis,cis-1,2-diol-1-carboxylate. 4-Fluorobenzoate + NADH + H+ + Oxygen <=> 4-Fluorocyclohexadiene-cis,cis-1,2-diol-1-carboxylate + NAD+ (R08110, EC 1.14.12.10). Catalysed by benzoate/toluate 1,2-dioxygenase subunit alpha: benA; benzoate/toluate 1,2-dioxygenase subunit beta: benB; benzoate/toluate 1,2-dioxygenase reductase component: benC.
* 4-Fluorocyclohexadiene-cis,cis-1,2-diol-1-carboxylate => 4-Fluorocatechol. 4-Fluorocyclohexadiene-cis,cis-1,2-diol-1-carboxylate + NAD+ <=> 4-Fluorocatechol + NADH + CO2 + H+ (R08113, EC 1.3.1.25). Catalysed by dihydroxycyclohexadiene carboxylate dehydrogenase: DM78_4623.
